KBase model GCF_000243115.2: Cofactor and Prosthetic Group Biosynthesis
Organism: Niabella soli DSM 19437
4 reactions and 6 genes.
The model file names no subsystems; reactions are grouped by the subsystem or pathway that their identifiers have in BiGG, VMH, KEGG or MetaCyc, so a group may be only a fragment of its pathway.

1. 2C-methyl-D-erythritol 2,4 cyclodiphosphate dehydratase
   NADH + H+ + 2-C-methyl-D-erythritol2-4-cyclodiphosphate => H2O + NAD + 1-Hydroxy-2-methyl-2-butenyl 4-diphosphate  (cytosol)
   Genes: NIASO_RS12380

2. thiazole phosphate synthesis
   ATP + L-Tyrosine + L-Cysteine + 1-deoxy-D-xylulose5-phosphate => H2O + CO2 + PPi + AMP + L-Alanine + 2 H+ + 4-Methyl-5--2-phosphoethyl-thiazole + 4-Hydroxy-benzylalcohol  (cytosol)
   Genes: NIASO_RS15235 and NIASO_RS15665 and NIASO_RS18285 and NIASO_RS08000 and NIASO_RS14190

3. S-adenosylmethione:2-demethylmenaquinone methyltransferase
   S-Adenosyl-L-methionine + 2-Demethylmenaquinone 8 => S-Adenosyl-homocysteine + H+ + Menaquinone 8  (cytosol)

4. 4-amino-2-methyl-5-phosphomethylpyrimidine synthetase
   H2O + NAD + AIR => NADH + 2 Formate + 4 H+ + 4-Amino-5-phosphomethyl-2-methylpyrimidine  (cytosol)